Pathway: Microbial metabolism in diverse environments - Methanothermococcus okinawensis (part 1 of 2)
KEGG pathway mok01120
Organism: Methanothermococcus okinawensis (Prokaryotes > Archaea > Methanobacteriota > Methanothermococcus)
Genes are placed on KEGG's reference pathway by orthology. The organism may not use every step.
Class: Pathway map

2-Oxocarboxylic acid chain extension, 2-oxoglutarate => 2-oxoadipate => 2-oxopimelate => 2-oxosuberate (module M00608, complete in this genome)
Step 1: 2-Oxoglutarate + Acetyl-CoA <=> (R)-2-Hydroxybutane-1,2,4-tricarboxylate. Acetyl-CoA + H2O + 2-Oxoglutarate <=> (R)-2-Hydroxybutane-1,2,4-tricarboxylate + CoA (R00271, EC 2.3.3.14). Catalysed by methanogen homocitrate synthase: Metok_0640.
Step 2: (R)-2-Hydroxybutane-1,2,4-tricarboxylate <=> (Z)-But-1-ene-1,2,4-tricarboxylate. (R)-2-Hydroxybutane-1,2,4-tricarboxylate <=> (Z)-But-1-ene-1,2,4-tricarboxylate + H2O (R03444, EC 4.2.1.114). Catalysed by methanogen homoaconitase large subunit: Metok_0062; methanogen homoaconitase small subunit: Metok_0567.
Step 3: (Z)-But-1-ene-1,2,4-tricarboxylate <=> Homoisocitrate. Homoisocitrate <=> (Z)-But-1-ene-1,2,4-tricarboxylate + H2O (R04371, EC 4.2.1.114). Catalysed by methanogen homoaconitase large subunit: Metok_0062; methanogen homoaconitase small subunit: Metok_0567.
- Alternative to steps 2-3: (R)-2-Hydroxybutane-1,2,4-tricarboxylate <=> Homoisocitrate (R09720, EC 4.2.1.114). Catalysed by methanogen homoaconitase large subunit: Metok_0062; methanogen homoaconitase small subunit: Metok_0567.
Step 4: Homoisocitrate <=> 2-Oxoadipate. Homoisocitrate + NAD+ <=> 2-Oxoadipate + CO2 + NADH + H+ (R01934, EC 1.1.1.87). Catalysed by methanogen homoisocitrate dehydrogenase: Metok_1293.
Step 5: 2-Oxoadipate + Acetyl-CoA <=> (R)-(Homo)2-citrate. 2-Oxoadipate + Acetyl-CoA + H2O <=> (R)-(Homo)2-citrate + CoA (R08331, EC 2.3.3.-). Catalysed by methanogen homocitrate synthase: Metok_0640.
Step 6: (R)-(Homo)2-citrate <=> cis-(Homo)2-aconitate. (R)-(Homo)2-citrate <=> cis-(Homo)2-aconitate + H2O (R10392, EC 4.2.1.114). Catalysed by methanogen homoaconitase large subunit: Metok_0062; methanogen homoaconitase small subunit: Metok_0567.
Step 7: cis-(Homo)2-aconitate <=> (-)-threo-Iso(homo)2-citrate. cis-(Homo)2-aconitate + H2O <=> (-)-threo-Iso(homo)2-citrate (R10393, EC 4.2.1.114). Catalysed by methanogen homoaconitase large subunit: Metok_0062; methanogen homoaconitase small subunit: Metok_0567.
- Alternative to steps 6-7: (R)-(Homo)2-citrate <=> (-)-threo-Iso(homo)2-citrate (R10391, EC 4.2.1.114). Catalysed by methanogen homoaconitase large subunit: Metok_0062; methanogen homoaconitase small subunit: Metok_0567.
Step 8: (-)-threo-Iso(homo)2-citrate <=> 2-Oxopimelate. (-)-threo-Iso(homo)2-citrate + NAD+ <=> 2-Oxopimelate + CO2 + NADH + H+ (R08214, EC 1.1.1.-). Catalysed by methanogen homoisocitrate dehydrogenase: Metok_1293.
Step 9: 2-Oxopimelate + Acetyl-CoA <=> (R)-(Homo)3-citrate. 2-Oxopimelate + Acetyl-CoA + H2O <=> (R)-(Homo)3-citrate + CoA (R08332, EC 2.3.3.-). Catalysed by methanogen homocitrate synthase: Metok_0640.
Step 10: (R)-(Homo)3-citrate <=> cis-(Homo)3-aconitate. (R)-(Homo)3-citrate <=> cis-(Homo)3-aconitate + H2O (R10395, EC 4.2.1.114). Catalysed by methanogen homoaconitase large subunit: Metok_0062; methanogen homoaconitase small subunit: Metok_0567.
Step 11: cis-(Homo)3-aconitate <=> (-)-threo-Iso(homo)3-citrate. cis-(Homo)3-aconitate + H2O <=> (-)-threo-Iso(homo)3-citrate (R10396, EC 4.2.1.114). Catalysed by methanogen homoaconitase large subunit: Metok_0062; methanogen homoaconitase small subunit: Metok_0567.
- Alternative to steps 10-11: (R)-(Homo)3-citrate <=> (-)-threo-Iso(homo)3-citrate (R10394, EC 4.2.1.114). Catalysed by methanogen homoaconitase large subunit: Metok_0062; methanogen homoaconitase small subunit: Metok_0567.
Step 12: (-)-threo-Iso(homo)3-citrate <=> 2-Oxosuberate. (-)-threo-Iso(homo)3-citrate + NAD+ <=> 2-Oxosuberate + CO2 + NADH + H+ (R08215, EC 1.1.1.-). Catalysed by methanogen homoisocitrate dehydrogenase: Metok_1293.

Methanogenesis, CO2 => methane (module M00567, complete in this genome)
Step 1: CO2 <=> Formylmethanofuran. Formylmethanofuran + 2 Oxidized ferredoxin + H2O <=> Methanofuran + 2 Reduced ferredoxin + CO2 + 2 H+ (R03015, EC 1.2.7.12). Catalysed by formylmethanofuran dehydrogenase subunit A: Metok_0871; formylmethanofuran dehydrogenase subunit B: Metok_0187, Metok_0819, Metok_1177; formylmethanofuran dehydrogenase subunit C: Metok_0872, Metok_1176; formylmethanofuran dehydrogenase subunit D: Metok_0870; 4Fe-4S ferredoxin: Metok_0867; 4Fe-4S ferredoxin: Metok_0868; 4Fe-4S ferredoxin: Metok_0869; formylmethanofuran dehydrogenase subunit E: Metok_1175, Metok_1281.
Step 2: Formylmethanofuran <=> 5-Formyl-5,6,7,8-tetrahydromethanopterin. Formylmethanofuran + 5,6,7,8-Tetrahydromethanopterin <=> Methanofuran + 5-Formyl-5,6,7,8-tetrahydromethanopterin (R03390, EC 2.3.1.101). Catalysed by formylmethanofuran--tetrahydromethanopterin N-formyltransferase: Metok_0159.
Step 3: 5-Formyl-5,6,7,8-tetrahydromethanopterin <=> 5,10-Methenyltetrahydromethanopterin. 5,10-Methenyltetrahydromethanopterin + H2O <=> 5-Formyl-5,6,7,8-tetrahydromethanopterin + H+ (R03464, EC 3.5.4.27). Catalysed by methenyltetrahydromethanopterin cyclohydrolase: Metok_1590.
Step 4: 5,10-Methenyltetrahydromethanopterin => 5,10-Methylenetetrahydromethanopterin. 5,10-Methylenetetrahydromethanopterin + Coenzyme F420 + H+ <=> 5,10-Methenyltetrahydromethanopterin + Reduced coenzyme F420 (R04456, EC 1.5.98.1). Catalysed by methylenetetrahydromethanopterin dehydrogenase: Metok_0668. Alternatively: 5,10-Methenyltetrahydromethanopterin + Hydrogen <=> 5,10-Methylenetetrahydromethanopterin + H+ (R04455, EC 1.12.98.2). Catalysed by 5,10-methenyltetrahydromethanopterin hydrogenase: Metok_0558.
Step 5: 5,10-Methylenetetrahydromethanopterin <=> 5-Methyl-5,6,7,8-tetrahydromethanopterin. 5,10-Methylenetetrahydromethanopterin + Reduced coenzyme F420 <=> 5-Methyl-5,6,7,8-tetrahydromethanopterin + Coenzyme F420 (R04464, EC 1.5.98.2). Catalysed by 5,10-methylenetetrahydromethanopterin reductase: Metok_0200.
Step 6: 5-Methyl-5,6,7,8-tetrahydromethanopterin + Coenzyme M => 2-(Methylthio)ethanesulfonate. 5-Methyl-5,6,7,8-tetrahydromethanopterin + Coenzyme M + 2 Sodium cation(side 1) <=> 5,6,7,8-Tetrahydromethanopterin + 2-(Methylthio)ethanesulfonate + 2 Sodium cation(side 2) (R04347, EC 7.2.1.4). Catalysed by tetrahydromethanopterin S-methyltransferase subunit A: Metok_0951; tetrahydromethanopterin S-methyltransferase subunit B: Metok_0952; tetrahydromethanopterin S-methyltransferase subunit C: Metok_0953; tetrahydromethanopterin S-methyltransferase subunit D: Metok_0954; tetrahydromethanopterin S-methyltransferase subunit E: Metok_0955; tetrahydromethanopterin S-methyltransferase subunit F: Metok_0950; tetrahydromethanopterin S-methyltransferase subunit G: Metok_0949; tetrahydromethanopterin S-methyltransferase subunit H: Metok_0948.
Step 7: 2-(Methylthio)ethanesulfonate + Coenzyme B <=> Methane + Coenzyme M 7-mercaptoheptanoylthreonine-phosphate heterodisulfide. Coenzyme B + 2-(Methylthio)ethanesulfonate <=> Coenzyme M 7-mercaptoheptanoylthreonine-phosphate heterodisulfide + Methane (R04541, EC 2.8.4.1). Catalysed by methyl-coenzyme M reductase alpha subunit: Metok_0956; methyl-coenzyme M reductase beta subunit: Metok_0960; methyl-coenzyme M reductase gamma subunit: Metok_0957.
Step 8: Coenzyme M 7-mercaptoheptanoylthreonine-phosphate heterodisulfide <=> Coenzyme B + Coenzyme M. Coenzyme B + Coenzyme M + 2 Oxidized ferredoxin <=> Coenzyme M 7-mercaptoheptanoylthreonine-phosphate heterodisulfide + 2 Reduced ferredoxin + 2 H+ (R11931, EC 1.8.7.3). Catalysed by heterodisulfide reductase subunit A2: Metok_0186, Metok_0823; heterodisulfide reductase subunit B2: Metok_0032; heterodisulfide reductase subunit C2: Metok_0031. Alternatively: Coenzyme B + Coenzyme M + 2 Coenzyme F420 + 2 Reduced ferredoxin + 2 H+ <=> Coenzyme M 7-mercaptoheptanoylthreonine-phosphate heterodisulfide + 2 Reduced coenzyme F420 + 2 Oxidized ferredoxin (R11928, EC 1.8.98.4). Catalysed by heterodisulfide reductase subunit A2: Metok_0186, Metok_0823; heterodisulfide reductase subunit B2: Metok_0032; heterodisulfide reductase subunit C2: Metok_0031. Alternatively: Coenzyme B + Coenzyme M + 2 Reduced ferredoxin + 2 H+ <=> Coenzyme M 7-mercaptoheptanoylthreonine-phosphate heterodisulfide + 2 Oxidized ferredoxin + 2 Hydrogen (R11943, EC 1.8.98.5). Catalysed by heterodisulfide reductase subunit A2: Metok_0186, Metok_0823; heterodisulfide reductase subunit B2: Metok_0032; heterodisulfide reductase subunit C2: Metok_0031; F420-non-reducing hydrogenase large subunit: Metok_0183, Metok_0821; F420-non-reducing hydrogenase iron-sulfur subunit: Metok_0181; F420-non-reducing hydrogenase small subunit: Metok_0182, Metok_0822. Alternatively: Coenzyme B + Coenzyme M + 2 Reduced ferredoxin + 2 CO2 + 2 H+ <=> Coenzyme M 7-mercaptoheptanoylthreonine-phosphate heterodisulfide + 2 Oxidized ferredoxin + 2 Formate (R11944, EC 1.8.98.6). Catalysed by formate dehydrogenase (coenzyme F420) beta subunit: Metok_0189, Metok_1224; heterodisulfide reductase subunit A2: Metok_0186, Metok_0823; heterodisulfide reductase subunit B2: Metok_0032; heterodisulfide reductase subunit C2: Metok_0031; F420-non-reducing hydrogenase iron-sulfur subunit: Metok_0181; formate dehydrogenase (coenzyme F420) alpha subunit: Metok_0188, Metok_1223.

Methanogenesis, acetate => methane (module M00357, complete in this genome)
Step 1: Acetate <=> Acetyl phosphate. Reaction R00315. No gene is listed for this step.
Step 2: Acetyl phosphate <=> Acetyl-CoA. Reaction R00230. No gene is listed for this step.
- Alternative to steps 1-2: Acetate <=> Acetyl-CoA. ATP + Acetate + CoA <=> AMP + Diphosphate + Acetyl-CoA (R00235, EC 6.2.1.1). Catalysed by acetyl-CoA synthetase: Metok_1401.
Step 3: Acetyl-CoA <=> 5-Methyl-5,6,7,8-tetrahydromethanopterin. Acetyl-CoA + 5,6,7,8-Tetrahydromethanopterin <=> CoA + 5-Methyl-5,6,7,8-tetrahydromethanopterin + CO (R09096). Catalysed by acetyl-CoA decarbonylase/synthase, CODH/ACS complex subunit beta: Metok_0742, Metok_0743; acetyl-CoA decarbonylase/synthase, CODH/ACS complex subunit delta: Metok_0141; acetyl-CoA decarbonylase/synthase, CODH/ACS complex subunit gamma: Metok_0142.
Step 4: 5-Methyl-5,6,7,8-tetrahydromethanopterin + Coenzyme M => 2-(Methylthio)ethanesulfonate. Reaction R04347 (Metok_0951, Metok_0952, Metok_0953, Metok_0954, Metok_0955, Metok_0950, Metok_0949, Metok_0948), as in step 6 of module M00567.
Step 5: 2-(Methylthio)ethanesulfonate + Coenzyme B <=> Methane + Coenzyme M 7-mercaptoheptanoylthreonine-phosphate heterodisulfide. Reaction R04541 (Metok_0956, Metok_0960, Metok_0957), as in step 7 of module M00567.
Step 6: Coenzyme M 7-mercaptoheptanoylthreonine-phosphate heterodisulfide <=> Coenzyme B + Coenzyme M. Reaction R11931 (Metok_0186, Metok_0823, Metok_0032, Metok_0031), as in step 8 of module M00567. Alternatively: Reaction R11928 (Metok_0186, Metok_0823, Metok_0032, Metok_0031), as in step 8 of module M00567. Alternatively: Reaction R11943 (Metok_0186, Metok_0823, Metok_0032, Metok_0031, Metok_0183, Metok_0821, Metok_0181, Metok_0182, Metok_0822), as in step 8 of module M00567. Alternatively: Reaction R11944 (Metok_0189, Metok_1224, Metok_0186, Metok_0823, Metok_0032, Metok_0031, Metok_0181, Metok_0188, Metok_1223), as in step 8 of module M00567.

Incomplete reductive citrate cycle, acetyl-CoA => oxoglutarate (module M00620, complete in this genome)
Step 1: Acetyl-CoA <=> Pyruvate. 2 Reduced ferredoxin + Acetyl-CoA + CO2 + 2 H+ <=> 2 Oxidized ferredoxin + Pyruvate + CoA (R01196, EC 1.2.7.1, 1.2.7.11). Catalysed by pyruvate ferredoxin oxidoreductase alpha subunit: Metok_0941; pyruvate ferredoxin oxidoreductase beta subunit: Metok_0940; pyruvate ferredoxin oxidoreductase delta subunit: Metok_0942; pyruvate ferredoxin oxidoreductase gamma subunit: Metok_0943; 2-oxoglutarate/2-oxoacid ferredoxin oxidoreductase subunit alpha: Metok_0732; 2-oxoglutarate/2-oxoacid ferredoxin oxidoreductase subunit beta: Metok_0148.
Step 2: Pyruvate <=> Oxaloacetate. ATP + Pyruvate + HCO3- <=> ADP + Orthophosphate + Oxaloacetate (R00344, EC 6.4.1.1). Catalysed by pyruvate carboxylase subunit A: Metok_0537; pyruvate carboxylase subunit B: Metok_0536.
Step 3: Oxaloacetate <=> (S)-Malate. (S)-Malate + NAD+ <=> Oxaloacetate + NADH + H+ (R00342, EC 1.1.1.37). Catalysed by malate dehydrogenase: Metok_0887.
Step 4: (S)-Malate <=> Fumarate. (S)-Malate <=> Fumarate + H2O (R01082, EC 4.2.1.2). Catalysed by fumarate hydratase subunit alpha: Metok_0877; fumarate hydratase subunit beta: Metok_0526.
Step 5: Fumarate <=> Succinate. Fumarate + Coenzyme M + Coenzyme B <=> Succinate + Coenzyme M 7-mercaptoheptanoylthreonine-phosphate heterodisulfide (R10660, EC 1.3.4.1). Catalysed by fumarate reductase (CoM/CoB) subunit A: Metok_0260; fumarate reductase (CoM/CoB) subunit B: Metok_1350.
Step 6: Succinate <=> Succinyl-CoA. ATP + Succinate + CoA <=> ADP + Orthophosphate + Succinyl-CoA (R00405, EC 6.2.1.5). Catalysed by succinyl-CoA synthetase alpha subunit: Metok_0361; succinyl-CoA synthetase beta subunit: Metok_0129.
Step 7: Succinyl-CoA <=> 2-Oxoglutarate. 2 Reduced ferredoxin + Succinyl-CoA + CO2 + 2 H+ <=> 2 Oxidized ferredoxin + 2-Oxoglutarate + CoA (R01197, EC 1.2.7.11, 1.2.7.3). Catalysed by 2-oxoglutarate/2-oxoacid ferredoxin oxidoreductase subunit alpha: Metok_0732; 2-oxoglutarate/2-oxoacid ferredoxin oxidoreductase subunit beta: Metok_0148; 2-oxoglutarate ferredoxin oxidoreductase subunit delta: Metok_0814; 2-oxoglutarate ferredoxin oxidoreductase subunit gamma: Metok_0149.

F420 biosynthesis, archaea (module M00378, complete in this genome)
Step 1: 5-Amino-6-(1-D-ribitylamino)uracil <=> 5-Amino-5-(4-hydroxybenzyl)-6-(D-ribitylimino)-5,6-dihydrouracil. 5-Amino-6-(1-D-ribitylamino)uracil + L-Tyrosine + S-Adenosyl-L-methionine <=> 5-Amino-5-(4-hydroxybenzyl)-6-(D-ribitylimino)-5,6-dihydrouracil + Iminoglycine + L-Methionine + 5'-Deoxyadenosine (R12161, EC 2.5.1.147). Catalysed by 5-amino-6-(D-ribitylamino)uracil---L-tyrosine 4-hydroxyphenyl transferase: Metok_0201.
Step 2: 5-Amino-5-(4-hydroxybenzyl)-6-(D-ribitylimino)-5,6-dihydrouracil <=> 7,8-Didemethyl-8-hydroxy-5-deazariboflavin. 5-Amino-5-(4-hydroxybenzyl)-6-(D-ribitylimino)-5,6-dihydrouracil + S-Adenosyl-L-methionine <=> 7,8-Didemethyl-8-hydroxy-5-deazariboflavin + Ammonia + L-Methionine + 5'-Deoxyadenosine (R12162, EC 4.3.1.32). Catalysed by 7,8-didemethyl-8-hydroxy-5-deazariboflavin synthase: Metok_1270.
Step 3: New starting compound: (2S)-2-Phospholactate <=> (2S)-Lactyl-2-diphospho-5'-guanosine. (2S)-2-Phospholactate + GTP <=> (2S)-Lactyl-2-diphospho-5'-guanosine + Diphosphate (R09397, EC 2.7.7.68). Catalysed by 2-phospho-L-lactate/phosphoenolpyruvate guanylyltransferase: Metok_0929.
Step 4: (2S)-Lactyl-2-diphospho-5'-guanosine + 7,8-Didemethyl-8-hydroxy-5-deazariboflavin <=> Coenzyme F420-0. 7,8-Didemethyl-8-hydroxy-5-deazariboflavin + (2S)-Lactyl-2-diphospho-5'-guanosine <=> Coenzyme F420-0 + GMP (R09398, EC 2.7.8.28). Catalysed by LPPG:FO 2-phospho-L-lactate transferase: Metok_0351.
Step 5: Coenzyme F420-0 <=> Coenzyme F420-1. Coenzyme F420-0 + GTP + L-Glutamate <=> Coenzyme F420-1 + GDP + Orthophosphate (R09399, EC 6.3.2.31). Catalysed by coenzyme F420-0:L-glutamate ligase / coenzyme F420-1:gamma-L-glutamate ligase: Metok_0136.
Step 6: Coenzyme F420-1 <=> Coenzyme F420. Coenzyme F420-1 + GTP + L-Glutamate <=> Coenzyme F420 + GDP + Orthophosphate (R09400, EC 6.3.2.34). Catalysed by coenzyme F420-0:L-glutamate ligase / coenzyme F420-1:gamma-L-glutamate ligase: Metok_0136.

Pentose phosphate pathway, non-oxidative phase, fructose-6P => ribose-5P (module M00007, complete in this genome)
Step 1: D-Fructose 6-phosphate + D-Glyceraldehyde 3-phosphate <=> D-Erythrose 4-phosphate + D-Xylulose 5-phosphate (R01067, EC 2.2.1.1). Catalysed by transketolase: Metok_1197, Metok_1199.
Step 2: D-Erythrose 4-phosphate + D-Fructose 6-phosphate <=> Sedoheptulose 7-phosphate + D-Glyceraldehyde 3-phosphate. Sedoheptulose 7-phosphate + D-Glyceraldehyde 3-phosphate <=> D-Erythrose 4-phosphate + D-Fructose 6-phosphate (R08575, EC 2.2.1.2). Catalysed by transaldolase: Metok_0228.
Step 3: Sedoheptulose 7-phosphate + D-Glyceraldehyde 3-phosphate <=> D-Ribose 5-phosphate + D-Xylulose 5-phosphate (R01641, EC 2.2.1.1). Catalysed by transketolase: Metok_1197, Metok_1199.
Step 4: D-Xylulose 5-phosphate <=> D-Ribulose 5-phosphate. D-Ribulose 5-phosphate <=> D-Xylulose 5-phosphate (R01529, EC 5.1.3.1). Catalysed by ribulose-phosphate 3-epimerase: Metok_1198.
Step 5: D-Ribulose 5-phosphate <=> D-Ribose 5-phosphate. D-Ribose 5-phosphate <=> D-Ribulose 5-phosphate (R01056, EC 5.3.1.6). Catalysed by ribose 5-phosphate isomerase A: Metok_0401.

Coenzyme M biosynthesis (module M00358, complete in this genome)
Step 1: Phosphoenolpyruvate <=> (2R)-O-Phospho-3-sulfolactate. (2R)-O-Phospho-3-sulfolactate <=> Sulfite + Phosphoenolpyruvate (R07476, EC 4.4.1.19). Catalysed by phosphosulfolactate synthase: Metok_0167.
Step 2: (2R)-O-Phospho-3-sulfolactate <=> (2R)-3-Sulfolactate. (2R)-O-Phospho-3-sulfolactate + H2O <=> (2R)-3-Sulfolactate + Orthophosphate (R05789, EC 3.1.3.71). Catalysed by 2-phosphosulfolactate phosphatase: Metok_0647.
Step 3: (2R)-3-Sulfolactate <=> 3-Sulfopyruvate. (2R)-3-Sulfolactate + NAD+ <=> 3-Sulfopyruvate + NADH + H+ (R07136, EC 1.1.1.337, 1.1.1.37). Catalysed by malate dehydrogenase: Metok_0887; L-2-hydroxycarboxylate dehydrogenase (NAD+): Metok_0546.
Step 4: 3-Sulfopyruvate <=> Sulfoacetaldehyde. 3-Sulfopyruvate <=> Sulfoacetaldehyde + CO2 (R05774, EC 4.1.1.79). Catalysed by sulfopyruvate decarboxylase subunit alpha: Metok_0760; sulfopyruvate decarboxylase subunit beta: Metok_0816.
Step 5: Sulfoacetaldehyde <=> Coenzyme M. Reaction R09153. No gene is listed for this step.

Acetyl-CoA pathway, CO2 => acetyl-CoA (module M00422, complete in this genome)
Step 1: CO2 <=> CO. CO + H2O + 2 Oxidized ferredoxin <=> CO2 + 2 Reduced ferredoxin + 2 H+ (R07157, EC 1.2.7.4). Catalysed by anaerobic carbon-monoxide dehydrogenase, CODH/ACS complex subunit alpha: Metok_0747; anaerobic carbon-monoxide dehydrogenase, CODH/ACS complex subunit epsilon: Metok_0746; anaerobic carbon-monoxide dehydrogenase iron sulfur subunit: Metok_0938, Metok_0939.
Step 2: CO <=> Acetyl-CoA. Reaction R09096 (Metok_0742, Metok_0743, Metok_0141, Metok_0142), as in step 3 of module M00357. Alternatively: Acetyl-CoA + Tetrahydrosarcinapterin <=> CoA + 5-Methyl-H4SPT + CO (R10219). Catalysed by acetyl-CoA decarbonylase/synthase, CODH/ACS complex subunit beta: Metok_0742, Metok_0743; acetyl-CoA decarbonylase/synthase, CODH/ACS complex subunit delta: Metok_0141; acetyl-CoA decarbonylase/synthase, CODH/ACS complex subunit gamma: Metok_0142.

Pentose phosphate pathway, archaea, fructose-6P => ribose-5P (module M00580, complete in this genome)
Step 1: D-Fructose 6-phosphate <=> D-arabino-Hex-3-ulose 6-phosphate. D-arabino-Hex-3-ulose 6-phosphate <=> D-Fructose 6-phosphate (R05339, EC 5.3.1.27). Catalysed by 6-phospho-3-hexuloisomerase: Metok_0734.
Step 2: D-arabino-Hex-3-ulose 6-phosphate <=> D-Ribulose 5-phosphate. D-Ribulose 5-phosphate + Formaldehyde <=> D-arabino-Hex-3-ulose 6-phosphate (R05338, EC 4.1.2.43). Catalysed by 3-hexulose-6-phosphate synthase: Metok_0605; bifunctional enzyme Fae/Hps: Metok_1249.
Step 3: D-Ribulose 5-phosphate <=> D-Ribose 5-phosphate. Reaction R01056 (Metok_0401), as in step 5 of module M00007.

Reductive pentose phosphate cycle (Calvin cycle) (module M00165, partly present)
Step 1: CO2 + D-Ribulose 1,5-bisphosphate <=> 3-Phospho-D-glycerate. D-Ribulose 1,5-bisphosphate + CO2 + H2O <=> 2 3-Phospho-D-glycerate (R00024, EC 4.1.1.39). Catalysed by ribulose-bisphosphate carboxylase large chain: Metok_0719.
Step 2: 3-Phospho-D-glycerate <=> 3-Phospho-D-glyceroyl phosphate. ATP + 3-Phospho-D-glycerate <=> ADP + 3-Phospho-D-glyceroyl phosphate (R01512, EC 2.7.2.3). Catalysed by phosphoglycerate kinase: Metok_1521.
